# Cardiolipin Biosynthesis CL(8:0/16:0/18:0/18:0) (SMP0684184)

Organism: Rattus norvegicus
Category: Metabolite Pathway / Metabolic
Propagated by homology from SMP0234414

## Summary
Cardiolipin (CL) is an important component of the inner mitochondrial membrane where it constitutes about 20% of the total lipid composition. It is essential for the optimal function of numerous enzymes that are involved in mitochondrial energy metabolism (Wikipedia). Cardiolipin biosynthesis occurs mainly in the mitochondria, but there also exists an alternative synthesis route for CDP-diacylglycerol that takes place in the endoplasmic reticulum. This second route may supplement this pathway. All membrane-localized enzymes are coloured dark green in the image. First, dihydroxyacetone phosphate (or glycerone phosphate) from glycolysis is used by the cytosolic enzyme glycerol-3-phosphate dehydrogenase [NAD(+)] to synthesize sn-glycerol 3-phosphate. Second, the mitochondrial outer membrane enzyme glycerol-3-phosphate acyltransferase esterifies an acyl-group to the sn-1 position of sn-glycerol 3-phosphate to form 1-acyl-sn-glycerol 3-phosphate (lysophosphatidic acid or LPA). Third, the enzyme 1-acyl-sn-glycerol-3-phosphate acyltransferase converts LPA into phosphatidic acid (PA or 1,2-diacyl-sn-glycerol 3-phosphate) by esterifying an acyl-group to the sn-2 position of the glycerol backbone. PA is then transferred to the inner mitochondrial membrane to continue cardiolipin synthesis. Fourth, magnesium-dependent phosphatidate cytidylyltransferase catalyzes the conversion of PA into CDP-diacylglycerol. Fifth, CDP-diacylglycerol--glycerol-3-phosphate 3-phosphatidyltransferase synthesizes phosphatidylglycerophosphate (PGP). Sixth, phosphatidylglycerophosphatase and protein-tyrosine phosphatase dephosphorylates PGP to form phosphatidylglycerol (PG). Last, cardiolipin synthase catalyzes the synthesis of cardiolipin by transferring a phosphatidyl group from a second CDP-diacylglycerol to PG. It requires a divalent metal cation cofactor.

## References
PMID 15057822, PMID 22673903, PMID 15489334, PMID 15632090